Folate biosynthesis in Prevotella sp. P5-50
Subsystem of 2024217.0 (lanl/friendlyNets), a genome-scale metabolic model of Prevotella sp. P5-50. It holds 13 reactions and 10 genes.
The model file names no subsystems; reactions are grouped by the subsystem or pathway that their identifiers have in BiGG, VMH, KEGG or MetaCyc, so a group may be only a fragment of its pathway.

1. chorismate:L-glutamine aminotransferase, EC 2.6.1.85
   L-Glutamine + Chorismate <-> ADC + L-Glutamate  (cytosol)
   Genes: WP_094390516.1

2. 7,8-dihydropteroate:L-glutamate ligase (ADP-forming), EC 6.3.2.12, 6.3.2.17
   ATP + L-Glutamate + Dihydropteroate -> ADP + Phosphate + H+ + Dihydrofolate  (cytosol)
   Genes: WP_094435114.1 and WP_094435114.1

3. Tetrahydrofolate:L-glutamate gamma-ligase (ADP-forming), EC 6.3.2.17
   ATP + L-Glutamate + Tetrahydrofolate -> THF-L-glutamate + ADP + Phosphate + H+  (cytosol)
   Genes: WP_094435114.1

4. GTP 8,9-hydrolase, EC 3.5.4.16
   H2O + GTP -> Formamidopyrimidine nucleoside triphosphate  (cytosol)
   Genes: WP_094436593.1

5. formamidopyrimidine nucleoside triphosphate amidohydrolase, EC 3.5.4.16
   Formamidopyrimidine nucleoside triphosphate + H2O <-> 2,5-Diaminopyrimidine nucleoside triphosphate + Formate + H+  (cytosol)
   Genes: WP_094436593.1

6. 2,5-Diaminopyrimidine nucleoside triphosphate mutase, EC 3.5.4.16
   2,5-Diaminopyrimidine nucleoside triphosphate <-> 2,5-Diamino-6-(5'-triphosphoryl-3',4'-trihydroxy-2'-oxopentyl)- amino-4-oxopyrimidine  (cytosol)
   Genes: WP_094436593.1

7. 2-Amino-4-hydroxy-6-(erythro-1,2,3-trihydroxypropyl) dihydropteridine triphosphate hydrolase, EC 3.5.4.16
   2,5-Diamino-6-(5'-triphosphoryl-3',4'-trihydroxy-2'-oxopentyl)- amino-4-oxopyrimidine -> 7,8-Dihydroneopterin 3'-triphosphate + H2O  (cytosol)
   Genes: WP_094436593.1 or WP_094433928.1

8. 2-Amino-4-hydroxy-6-(erythro-1,2,3-trihydroxypropyl) dihydropteridine triphosphate phosphohydrolase (alkaline optimum), EC 3.1.3.1
   3 H2O + 7,8-Dihydroneopterin 3'-triphosphate -> 3 Phosphate + 3 H+ + Dihydroneopterin  (cytosol)
   Genes: WP_094436756.1 or WP_094435774.1

9. 2-amino-4-hydroxy-6-(D-erythro-1,2,3-trihydroxypropyl)-7,8-dihydropteridine glycolaldehyde-lyase, EC 4.1.2.25
   Dihydroneopterin <-> Glycolaldehyde + 6-hydroxymethyl dihydropterin  (cytosol)
   Genes: WP_094390179.1

10. ATP:2-amino-4-hydroxy-6-hydroxymethyl-7,8-dihydropteridine 6'-pyrophosphotransferase, EC 2.7.6.3
   ATP + 6-hydroxymethyl dihydropterin -> AMP + H+ + 2-Amino-4-hydroxy-6-hydroxymethyl-7-8-dihydropteridinediphosphate  (cytosol)
   Genes: WP_094436605.1

11. 2-amino-4-hydroxy-6-hydroxymethyl-7,8-dihydropteridine-diphosphate:4-aminobenzoate 2-amino-4-hydroxydihydropteridine-6-methenyltransferase, EC 2.5.1.15
   ABEE + 2-Amino-4-hydroxy-6-hydroxymethyl-7-8-dihydropteridinediphosphate -> PPi + H+ + Dihydropteroate  (cytosol)
   Genes: WP_094435480.1 or WP_094436605.1

12. 2-amino-4-hydroxy-6-hydroxymethyl-7,8-dihydropteridine:4-aminobenzoate 2-amino-4-hydroxydihydropteridine-6-methenyltransferase, EC 2.5.1.15
   ABEE + 6-hydroxymethyl dihydropterin <-> H2O + Dihydropteroate  (cytosol)
   Genes: WP_094435480.1 or WP_094436605.1

13. 7-aminomethyl-7-carbaguanine:NADP+ oxidoreductase, EC 1.7.1.13
   Base Q + 2 NADP <-> 7-Cyano-7-deazaguanine + 2 NADPH + 3 H+  (cytosol)
   Genes: WP_094390889.1

Genes: WP_094435480.1, WP_094436605.1, WP_094390179.1, WP_094436593.1, WP_094433928.1, WP_094436756.1, WP_094435774.1, WP_094390516.1, WP_094435114.1, WP_094390889.1